Heme synthesis in Staphylococcus aureus subsp aureus CIG149
Subsystem of AGORA2 Staphylococcus aureus subsp aureus CIG149, a genome-scale metabolic model of Staphylococcus aureus subsp aureus CIG149, version 2.01. It holds 10 reactions and 10 genes.

reaction | equation | compartment | EC | gene rule | PMID
glutamate-1-semialdehyde aminotransferase | L-Glutamate 1-semialdehyde <-> 5-Amino-4-oxopentanoate | cytosol | 5.4.3.8 | DH47_RS15870 or DH47_RS17250 | -
Porphobilinogen Synthase | 2 5-Amino-4-oxopentanoate -> 2 H2O + H+ + Porphobilinogen | cytosol | 4.2.1.24 | DH47_RS15875 | -
Hydroxymethylbilane Synthase | H2O + 4 Porphobilinogen -> Hydroxymethylbilane + 4 Ammonium | cytosol | 2.5.1.61, 4.3.1.8 | DH47_RS15885 | -
Uroporphyrinogen-Iii Synthase | Hydroxymethylbilane -> H2O + Uroporphyrinogen III | cytosol | 4.2.1.75 | DH47_RS15880 | -
Uroporphyrinogen Decarboxylase (Uroporphyrinogen Iii) | 4 H+ + Uroporphyrinogen III -> 4 CO2 + Coproporphyrinogen III | cytosol | 4.1.1.37 | DH47_RS16955 | -
Coproporphyrinogen Oxidase (O2 Required) | Coproporphyrinogen III + 2 H+ + O2 -> 2 CO2 + 2 H2O + Protoporphyrinogen IX | cytosol | 1.3.3.3 | DH47_RS15470 | -
protoporphyrin hydrolase | 3 O2 + 2 Protoporphyrinogen IX -> 6 H2O + 2 Protoporphyrin | cytosol | 1.3.3.4 | DH47_RS16945 | -
Ferrochelatase, Cytosol | Fe2+ + Protoporphyrin -> 2 H+ + Protoheme | cytosol | - | DH47_RS16950 | -
Heme O synthase | Farnesyl diphosphate + H2O + Protoheme -> Heme O + Diphosphate | cytosol | 2.5.1.- | DH47_RS12610 | -
uroporphyrinogen decarboxylase (uroporphyrinogen I) | UroporphyrinogenI + 4 H+ -> 4 CO2 + Coproporphyrinogen I | cytosol | 4.1.1.37 | DH47_RS16955 | -